A KEGG organism pathway
Organism: Enterobacter sp. DSM 30060 (Prokaryotes > Bacteria > Enterobacteria > Enterobacter)
The steps and any description are KEGG's general ones. This genome's genes are matched to them by orthology.

## Interactions and regulation (reference wiring, genes placed by orthology)
- Orthophosphate is linked to phoR (relation type not given).
- phoR activates phoB by phosphorylation.
- Nitrate/Nitrite is linked to narX and narQ (relation type not given).
- narX activates narL by phosphorylation.
- narL represses expression of frdA, HWQ15_10475 [frdB], frdC and frdD.
- narL induces expression of HWQ15_19920 [narG]/HWQ15_21120 [narG], narH, narW/narJ, narI, fdnG, fdxH and fdnI.
- narQ activates narL by phosphorylation.
- Magnesium cation is linked to phoQ (relation type not given).
- phoQ activates phoP by phosphorylation.
- Polymyxin B is linked to phoQ (relation type not given).
- Potassium cation is linked to envZ (relation type not given).
- envZ activates ompR by phosphorylation.
- ompR induces expression of ompF.
- D-Glucose 6-phosphate is linked to HWQ15_08365 [uhpC] (relation type not given).
- HWQ15_08365 [uhpC] activates uhpB.
- uhpB activates uhpA by phosphorylation.
- uhpA induces expression of uhpT.
- rstB activates rstA by phosphorylation.
- cpxA activates cpxR by phosphorylation.
- cpxR induces expression of degP and mzrA.
- mzrA activates envZ.
- D-Glucose is linked to the complex of rcsC + rcsF (relation type not given).
- The complex of rcsC + rcsF activates rcsD by phosphorylation.
- rcsD activates the complex of rcsA + rcsB/HWQ15_08480 [rcsB] by phosphorylation.
- sdiA activates uvrY.
- csrA induces expression of barA.
- barA activates uvrY by phosphorylation.
- Fe3+ is linked to pmrB (relation type not given).
- pmrB activates pmrA by phosphorylation.
- Copper is linked to pcoS/silS/HWQ15_13025 [cusS] (relation type not given).
- pcoS/silS/HWQ15_13025 [cusS] activates pcoR/silR/HWQ15_13030 [cusR] by phosphorylation.
- pcoR/silR/HWQ15_13030 [cusR] induces expression of silC/HWQ15_14480 [cusC], cusF/HWQ15_14475 [cusF], silB/HWQ15_14485 [cusB] and silA/HWQ15_14490 [cusA].
- baeS activates baeR by phosphorylation.
- baeR induces expression of HWQ15_00175 [mdtD] and acrD.
- baeR represses expression of HWQ15_00160 [mdtA], HWQ15_00165 [mdtB] and mdtC.
- HWQ15_10740 [evgS] activates HWQ15_10755 [evgA] by phosphorylation.
- L-Noradrenaline/L-Adrenaline activates qseC.
- qseC activates qseB by phosphorylation.
- qseB induces expression of HWQ15_22240 [fliC], HWQ15_22235 [fliA], motA, flhD and flhC.
- Ubiquinone/Menaquinone/2-Demethylmenaquinone inhibits arcB.
- arcB activates arcA by phosphorylation.
- kdpE induces expression of kdpA, kdpB, kdpC and kdpF.
- HWQ15_00730 [tctE] activates tctD by phosphorylation.
- tctD induces expression of HWQ15_00750 [tctA], HWQ15_00745 [tctB] and HWQ15_00740 [tctC].
- glnD activates glnB.
- glnB activates glnL.
- glnL activates glnG by phosphorylation.
- glnG induces expression of glnA.
- Nitrogen is linked to glnL (relation type not given).
- L-Noradrenaline/L-Adrenaline is linked to qseC (relation type not given).
- qseC indirectly activates qseE.
- qseE activates the complex of glrR + rpoN by phosphorylation.
- The complex of cheA + tsr group (tsr, tar, tap, HWQ15_04765 [aer], HWQ15_10725 [tsr], HWQ15_10855 [tsr], HWQ15_19435 [tsr], HWQ15_04760 [tar], HWQ15_19220 [trg], HWQ15_19730 [trg], HWQ15_04355 [mcp], HWQ15_10615 [mcp], HWQ15_18510 [mcp], HWQ15_21180 [mcp]) + cheW activates cheY, HWQ15_21965 [cheB] and HWQ15_00800 [cheV] by phosphorylation.
- HWQ15_21965 [cheB] inhibits tsr group by demethylation.
- cheR activates tsr group by methylation.
- Citrate is linked to HWQ15_04260 [dpiB] (relation type not given).
- HWQ15_04260 [dpiB] activates HWQ15_04265 [dpiA] by phosphorylation.
- HWQ15_04265 [dpiA] induces expression of citC, citD, citE, citF, citX and citG.
- Fumarate is linked to dcuS (relation type not given).
- dcuS activates dcuR by phosphorylation.
- dcuR induces expression of HWQ15_22085 [dcuB].
- Pyruvate activates HWQ15_00310 [btsS].
- HWQ15_00310 [btsS] activates yehT by phosphorylation.
- Pyruvate activates HWQ15_01240 [pyrS].
- HWQ15_01240 [pyrS] activates HWQ15_01245 [pyrR] by phosphorylation.
- HWQ15_01245 [pyrR] induces expression of HWQ15_09480 [oxlT].
- flgM inhibits HWQ15_22235 [fliA].

## Genes
- phoR (HWQ15_13255): phosphate regulon sensor histidine kinase PhoR [K07636; EC 2.7.13.3]
- phoB (HWQ15_13250): phosphate response regulator transcription factor PhoB [K07657]
- pstS (HWQ15_08100): phosphate ABC transporter substrate-binding protein PstS [K02040]
- phoQ (HWQ15_16895): two-component system sensor histidine kinase PhoQ [K07637; EC 2.7.13.3]
- phoP (HWQ15_16900): two-component system response regulator PhoP [K07660]
- envZ (HWQ15_06305): two-component system sensor histidine kinase EnvZ [K07638; EC 2.7.13.3]
- ompR (HWQ15_06310): two-component system response regulator OmpR [K07659]
- ompF (HWQ15_16030): porin OmpF [K09476]
- cpxA (HWQ15_07655): envelope stress sensor histidine kinase CpxA [K07640; EC 2.7.13.3]
- cpxR (HWQ15_07650): envelope stress response regulator transcription factor CpxR [K07662]
- mzrA (HWQ15_04870): EnvZ/OmpR regulon moderator MzrA [K25864]
- rstB (HWQ15_18420): two-component system sensor histidine kinase RstB [K07639; EC 2.7.13.3]
- rstA (HWQ15_18430): two-component system response regulator RstA [K07661]
- degP (HWQ15_12450): serine endoprotease DegP [K04771; EC 3.4.21.107]
- baeS (HWQ15_00180): two-component system sensor histidine kinase BaeS [K07642; EC 2.7.13.3]
- baeR (HWQ15_00185): two-component system response regulator BaeR [K07664]
- HWQ15_00160: MdtA/MuxA family multidrug efflux RND transporter periplasmic adaptor subunit [K07799]
- HWQ15_00165: MdtB/MuxB family multidrug efflux RND transporter permease subunit [K07788]
- mdtC (HWQ15_00170): multidrug efflux RND transporter permease subunit MdtC [K07789]
- HWQ15_00175: MFS transporter [K18326]
- acrD (HWQ15_01485): multidrug efflux RND transporter permease AcrD [K18324]
- pmrB (HWQ15_05295): two-component system sensor histidine kinase PmrB [K07643; EC 2.7.13.3]
- pmrA (HWQ15_05290): two-component system response regulator PmrA [K07771]
- pcoS (HWQ15_06765): copper resistance membrane spanning protein PcoS [K07644; EC 2.7.13.3]
- silS (HWQ15_06855): copper/silver sensor histidine kinase SilS [K07644; EC 2.7.13.3]
- HWQ15_13025: heavy metal sensor histidine kinase [K07644; EC 2.7.13.3]
- pcoR (HWQ15_06770): copper response regulator transcription factor PcoR [K07665]
- silR (HWQ15_06850): copper/silver response regulator transcription factor SilR [K07665]
- HWQ15_13030: heavy metal response regulator transcription factor [K07665]
- silC (HWQ15_06845): Cu(+)/Ag(+) efflux RND transporter outer membrane channel SilC [K07796]
- HWQ15_14480: TolC family protein [K07796]
- cusF (HWQ15_06840): cation efflux system protein CusF [K07810]
- HWQ15_14475: copper-binding protein [K07810]
- silB (HWQ15_06835): Cu(+)/Ag(+) efflux RND transporter periplasmic adaptor subunit SilB [K07798]
- HWQ15_14485: efflux RND transporter periplasmic adaptor subunit [K07798]
- silA (HWQ15_06830): Cu(+)/Ag(+) efflux RND transporter permease subunit SilA [K07787]
- HWQ15_14490: efflux RND transporter permease subunit [K07787]
- qseC (HWQ15_04455): two-component system sensor histidine kinase QseC [K07645; EC 2.7.13.3]
- qseB (HWQ15_04450): two-component system response regulator QseB [K07666]
- flhD (HWQ15_22040): flagellar transcriptional regulator FlhD [K02403]
- flhC (HWQ15_22035): flagellar transcriptional regulator FlhC [K02402]
- HWQ15_22240: FliC/FljB family flagellin [K02406]
- HWQ15_22235: RNA polymerase sigma factor FliA [K02405]
- motA (HWQ15_22030): flagellar motor stator protein MotA [K02556]
- kdpE (HWQ15_14780): two-component system response regulator KdpE [K07667]
- kdpA (HWQ15_14800): potassium-transporting ATPase subunit KdpA [K01546]
- kdpB (HWQ15_14795): potassium-transporting ATPase subunit KdpB [K01547; EC 7.2.2.6]
- kdpC (HWQ15_14790): potassium-transporting ATPase subunit KdpC [K01548]
- kdpF (HWQ15_14805): K(+)-transporting ATPase subunit F [K01545]
- arcB (HWQ15_05430): aerobic respiration two-component sensor histidine kinase ArcB [K07648; EC 2.7.13.3]
- arcA (HWQ15_11725): two-component system response regulator ArcA [K07773]
- HWQ15_00730: sensor histidine kinase [K07649; EC 2.7.13.3]
- tctD (HWQ15_00735): transcriptional regulator TctD [K07774]
- HWQ15_00750: tripartite tricarboxylate transporter permease [K07793]
- HWQ15_00745: tripartite tricarboxylate transporter TctB family protein [K07794]
- HWQ15_00740: tripartite tricarboxylate transporter substrate binding protein [K07795]
- dnaA (HWQ15_08180): chromosomal replication initiator protein DnaA [K02313]
- ddpX (HWQ15_19775): D-alanyl-D-alanine dipeptidase [K08641; EC 3.4.13.22]
- HWQ15_14235: TonB-dependent siderophore receptor [K19611]
- HWQ15_20975: TonB-dependent siderophore receptor [K19611]
- HWQ15_04260: sensor histidine kinase [K07700; EC 2.7.13.3]
- HWQ15_04265: response regulator [K07702]
- citC (HWQ15_04245): [citrate (pro-3S)-lyase] ligase [K01910; EC 6.2.1.22]
- citD (HWQ15_04240): citrate lyase acyl carrier protein [K01646]
- citE (HWQ15_04235): citrate (pro-3S)-lyase subunit beta [K01644; EC 4.1.3.34]
- citF (HWQ15_04230): citrate lyase subunit alpha [K01643; EC 2.8.3.10]
- citX (HWQ15_04225): citrate lyase holo-[acyl-carrier protein] synthase [K05964; EC 2.7.7.61]
- citG (HWQ15_04220): triphosphoribosyl-dephospho-CoA synthase CitG [K05966; EC 2.4.2.52]
- dcuS (HWQ15_22405): two-component system sensor histidine kinase DcuS [K07701; EC 2.7.13.3]
- dcuR (HWQ15_22410): two-component system response regulator DcuR [K07703]
- HWQ15_22085: anaerobic C4-dicarboxylate transporter [K07792]
- HWQ15_19835: NAD-dependent malic enzyme [K00027; EC 1.1.1.38]
- HWQ15_00310: sensor histidine kinase [K27882; EC 2.7.13.3]
- yehT (HWQ15_00305): two-component system response regulator BtsR [K27883]
- HWQ15_11415: carbon starvation protein
- HWQ15_01240: sensor histidine kinase [K27884; EC 2.7.13.3]
- HWQ15_01245: response regulator transcription factor [K27885]
- HWQ15_09480: MFS transporter [K08177]
- narX (HWQ15_21130): nitrate/nitrite two-component system sensor histidine kinase NarX [K07673; EC 2.7.13.3]
- narL (HWQ15_21135): two-component system response regulator NarL [K07684]
- narQ (HWQ15_01480): nitrate/nitrite two-component system sensor histidine kinase NarQ [K07674; EC 2.7.13.3]
- HWQ15_19920: nitrate reductase subunit alpha [K00370; EC 1.7.5.1, 1.7.99.-]
- HWQ15_21120: nitrate reductase subunit alpha [K00370; EC 1.7.5.1, 1.7.99.-]
- narH (HWQ15_19925): nitrate reductase subunit beta [K00371; EC 1.7.5.1, 1.7.99.-]
- narH (HWQ15_21115): nitrate reductase subunit beta [K00371; EC 1.7.5.1, 1.7.99.-]
- narI (HWQ15_19935): respiratory nitrate reductase subunit gamma [K00374; EC 1.7.5.1, 1.7.99.-]
- narI (HWQ15_21105): respiratory nitrate reductase subunit gamma [K00374; EC 1.7.5.1, 1.7.99.-]
- narW (HWQ15_19930): nitrate reductase molybdenum cofactor assembly chaperone [K00373]
- narJ (HWQ15_21110): nitrate reductase molybdenum cofactor assembly chaperone [K00373]
- fdnG (HWQ15_19890): formate dehydrogenase-N subunit alpha [K08348; EC 1.17.5.3]
- fdxH (HWQ15_19885): formate dehydrogenase subunit beta [K08349]
- fdnI (HWQ15_19880): formate dehydrogenase-N subunit gamma [K08350]
- frdA (HWQ15_10480): fumarate reductase (quinol) flavoprotein subunit [K00244; EC 1.3.5.1]
- HWQ15_10475: succinate dehydrogenase/fumarate reductase iron-sulfur subunit [K00245; EC 1.3.5.1]
- frdC (HWQ15_10470): fumarate reductase subunit FrdC [K00246]
- frdD (HWQ15_10465): fumarate reductase subunit FrdD [K00247]
- HWQ15_08365: MFS transporter [K07783]
- uhpB (HWQ15_08360): signal transduction histidine-protein kinase/phosphatase UhpB [K07675; EC 2.7.13.3]
- uhpA (HWQ15_08355): transcriptional regulator UhpA [K07686]
- uhpT (HWQ15_08370): hexose-6-phosphate:phosphate antiporter [K07784]
- HWQ15_08630: helix-turn-helix transcriptional regulator [K20264]
- rcsF (HWQ15_12615): Rcs stress response system protein RcsF [K06080]
- rcsC (HWQ15_00665): two-component system sensor histidine kinase RcsC [K07677; EC 2.7.13.3]
- rcsD (HWQ15_00655): phosphotransferase RcsD [K07676; EC 2.7.13.3]
- rcsA (HWQ15_22340): transcriptional regulator RcsA [K07781]
- rcsB (HWQ15_00660): transcriptional regulator RcsB [K07687]
- HWQ15_08480: DNA-binding response regulator [K07687]
- barA (HWQ15_03335): two-component sensor histidine kinase BarA [K07678; EC 2.7.13.3]
- uvrY (HWQ15_22195): UvrY/SirA/GacA family response regulator transcription factor [K07689]
- sdiA (HWQ15_22205): transcriptional regulator SdiA [K07782]
- csrA (HWQ15_02935): carbon storage regulator CsrA [K03563]
- HWQ15_10740: response regulator [K07679; EC 2.7.13.3]
- HWQ15_10755: response regulator transcription factor [K07690]
- fimZ (HWQ15_13920): fimbria biosynthesis transcriptional regulator FimZ [K07688]
- HWQ15_21985: spore coat protein U domain-containing protein [K27078]
- HWQ15_22000: spore coat protein U domain-containing protein [K27078]
- HWQ15_22005: spore coat protein U domain-containing protein [K27078]
- HWQ15_07315: molecular chaperone [K07346]
- HWQ15_08620: fimbria/pilus periplasmic chaperone [K07346]
- HWQ15_15250: molecular chaperone [K07346]
- HWQ15_17475: molecular chaperone [K07346]
- HWQ15_19625: molecular chaperone [K07346]
- HWQ15_21995: molecular chaperone [K07346]
- HWQ15_07310: fimbrial biogenesis outer membrane usher protein [K07347]
- HWQ15_08490: fimbrial biogenesis outer membrane usher protein [K07347]
- HWQ15_08615: fimbrial biogenesis outer membrane usher protein [K07347]
- HWQ15_12325: outer membrane usher protein [K07347]
- HWQ15_15245: fimbrial biogenesis outer membrane usher protein [K07347]
- HWQ15_17480: fimbrial biogenesis outer membrane usher protein [K07347]
- HWQ15_19630: fimbrial biogenesis outer membrane usher protein [K07347]
- HWQ15_21990: fimbrial biogenesis outer membrane usher protein [K07347]
- glnD (HWQ15_12470): bifunctional uridylyltransferase/uridylyl-removing protein GlnD [K00990; EC 2.7.7.59]
- glnB (HWQ15_02185): nitrogen regulatory protein P-II [K04751]
- glnL (HWQ15_07875): nitrogen regulation protein NR(II) [K07708; EC 2.7.13.3]
- glnG (HWQ15_07880): nitrogen regulation protein NR(I) [K07712]
- glnA (HWQ15_07870): glutamate--ammonia ligase [K01915; EC 6.3.1.2]
- HWQ15_03655: acetyl-CoA C-acetyltransferase [K00626; EC 2.3.1.9]
- dctA (HWQ15_07010): C4-dicarboxylate transporter DctC [K11103]
- rpoN (HWQ15_05395): RNA polymerase factor sigma-54 [K03092]
- qseE (HWQ15_02200): two component system sensor histidine kinase QseE/GlrK [K07711; EC 2.7.13.3]
- glrR (HWQ15_02190): two-component system response regulator GlrR [K07715]
- cheR (HWQ15_21970): protein-glutamate O-methyltransferase CheR [K00575; EC 2.1.1.80]
- HWQ15_04355: Tar ligand binding domain-containing protein [K03406]
- HWQ15_10615: Cache 3/Cache 2 fusion domain-containing protein [K03406]
- HWQ15_18510: Tar ligand binding domain-containing protein [K03406]
- HWQ15_21180: HAMP domain-containing protein [K03406]
- HWQ15_10725: Tar ligand binding domain-containing protein [K05874]
- HWQ15_10855: Tar ligand binding domain-containing protein [K05874]
- tsr (HWQ15_11480): methyl-accepting chemotaxis protein [K05874]
- HWQ15_19435: Tar ligand binding domain-containing protein [K05874]
- HWQ15_04760: MCP four helix bundle domain-containing protein [K05875]
- tar (HWQ15_21980): methyl-accepting chemotaxis protein II [K05875]
- HWQ15_19220: Tar ligand binding domain-containing protein [K05876]
- HWQ15_19730: Tar ligand binding domain-containing protein [K05876]
- tap (HWQ15_21975): methyl-accepting chemotaxis protein IV [K05877]
- HWQ15_04765: PAS domain-containing protein [K03776]
- cheW (HWQ15_22015): chemotaxis protein CheW [K03408]
- cheA (HWQ15_22020): chemotaxis protein CheA [K03407; EC 2.7.13.3]
- cheY (HWQ15_21960): chemotaxis response regulator CheY [K03413]
- HWQ15_21965: chemotaxis response regulator protein-glutamate methylesterase [K03412; EC 3.1.1.61, 3.5.1.44]
- HWQ15_00800: chemotaxis protein CheV [K03415]
- HWQ15_06605: TRAP transporter substrate-binding protein [K11688]
- HWQ15_06600: TRAP transporter small permease [K11689]
- HWQ15_06595: TRAP transporter large permease [K11690]
- HWQ15_14600: amino acid ABC transporter ATP-binding protein [K10004; EC 7.4.2.1]
- gltK (HWQ15_14605): glutamate/aspartate ABC transporter permease GltK [K10002]
- gltJ (HWQ15_14610): glutamate/aspartate ABC transporter permease GltJ [K10003]
- HWQ15_14615: amino acid ABC transporter substrate-binding protein [K10001]
- crp (HWQ15_06150): cAMP-activated global transcriptional regulator CRP [K10914]
- HWQ15_20805: crotonase/enoyl-CoA hydratase family protein [K13816]
- glsB (HWQ15_19440): glutaminase [K01425; EC 3.5.1.2]
- HWQ15_03705: cytochrome ubiquinol oxidase subunit I [K00425; EC 7.1.1.7]
- cydA (HWQ15_14905): cytochrome ubiquinol oxidase subunit I [K00425; EC 7.1.1.7]
- HWQ15_20145: cytochrome ubiquinol oxidase subunit I [K00425; EC 7.1.1.7]
- cydB (HWQ15_03710): cytochrome d ubiquinol oxidase subunit II [K00426; EC 7.1.1.7]
- cydB (HWQ15_14910): cytochrome d ubiquinol oxidase subunit II [K00426; EC 7.1.1.7]
- cydB (HWQ15_20150): cytochrome d ubiquinol oxidase subunit II [K00426; EC 7.1.1.7]
- cydX (HWQ15_14915): cytochrome bd-I oxidase subunit CydX [K00424; EC 7.1.1.7]
- tolC (HWQ15_04555): outer membrane channel protein TolC [K12340]
- HWQ15_00120: polysaccharide export protein [K01991]
- HWQ15_00275: polysaccharide export protein [K01991]
- wzb (HWQ15_00115): low molecular weight protein-tyrosine-phosphatase Wzb [K25307; EC 3.1.3.48]
- HWQ15_00270: protein tyrosine phosphatase [K25307; EC 3.1.3.48]
- wzc (HWQ15_00110): tyrosine-protein kinase Wzc [K16692; EC 2.7.10.3]
- HWQ15_00265: polysaccharide biosynthesis tyrosine autokinase [K16692; EC 2.7.10.3]
- wecB (HWQ15_09160): UDP-N-acetylglucosamine 2-epimerase (non-hydrolyzing) [K01791; EC 5.1.3.14]
- wecC (HWQ15_09165): UDP-N-acetyl-D-mannosamine dehydrogenase [K02472; EC 1.1.1.336]
- HWQ15_15075: putative acyl-CoA thioester hydrolase [K01051; EC 3.1.1.11]
- flgM (HWQ15_16605): anti-sigma-28 factor FlgM [K02398]

## Compounds on the reference map, across all species
Oxygen; Orthophosphate; L-Glutamate; D-Glucose; Manganese; Oxaloacetate; Zinc cation; Succinate; L-Aspartate; L-Glutamine; Copper; Nitrite; D-Glucose 6-phosphate; Fumarate; (S)-Malate; Citrate; Acetoacetate; CO; Potassium cation; Nitrate; Hydrogen; Nickel; Magnesium cation; Ubiquinone; Nitric oxide; L-Noradrenaline; Nitrogen; L-Adrenaline; Menaquinone; L-Fucose; Trimethylamine N-oxide; Bacitracin; Tetrathionate; (3R)-3-Hydroxydodecanoyl-[acyl-carrier protein]; 2-Demethylmenaquinone; Fe-enterobactin; Vancomycin; Lead; Polymyxin B; N-(3-(S)-Hydroxybutyryl)homoserine lactone; 3-Hydroxy-palmitic acid methyl ester; Ramoplanin A2; Colistin sulfate; Fe3+; AI-2; 3',5'-Cyclic diGMP; CAI-1; 12-Methyltetradecanoic acid; cis-11-Methyl-2-dodecenoic acid; AIP-1; CSP; AIP-2; AIP-3; AIP-4; AgrD1 peptide

This pathway is Two-component system - Enterobacter sp. DSM 30060.
KEGG pathway ens02020
Class: Environmental Information Processing > Signal transduction

Two-component signal transduction systems enable bacteria to sense, respond, and adapt to changes in their environment or in their intracellular state. Each two-component system consists of a sensor protein-histidine kinase (HK) and a response regulator (RR). In the prototypical two-component pathway, the sensor HK phosphorylates its own conserved His residue in response to a signal(s) in the environment. Subsequently, the phosphoryl group of HK is transferred onto a specific Asp residue on the RR. The activated RR can then effect changes in cellular physiology, often by regulating gene expression. Two-component pathways thus often enable cells to sense and respond to stimuli by inducing changes in transcription.

## Related pathways
- Oxidative phosphorylation; Peptidoglycan biosynthesis; Nitrogen metabolism; Bacterial chemotaxis; Flagellar assembly; Bacterial secretion system
